One subsystem of AGORA2 Clostridioides difficile QCD 63q42, a genome-scale metabolic model of Clostridioides difficile QCD 63q42, version 2.01: 3 reactions and 2 genes.

1. 2-Hydroxy-3-carboxy-6-oxo-7-methylocta-2,4-dienoate carboxy-lyase
   2-Hydroxy-3-carboxy-6-oxo-7-methylocta-2,4-dienoate + proton ⇌ 2-Hydroxy-6-oxo-7-methylocta-2,4-dienoate + Carbon dioxide  (cytosol)
   Genes: WP_009897704.1

2. 2-Hydroxy-6-oxo-7-methylocta-2,4-dienoate acylhydrolase
   2-Hydroxy-6-oxo-7-methylocta-2,4-dienoate + Water ⇌ proton + Isobutyrate, 2-Methylpropanoate + 2-Oxopent-4-enoate  (cytosol)
   Genes: QAB_RS0219785

3. 2-hydroxymuconic semi-aldehyde (m-xylene)
   Acetate + proton + 2-Oxopent-4-enoate ⇌ 2-Hydroxy-6-oxo-hept-2,4-dienoate + Water  (cytosol)
   Genes: QAB_RS0219785

Genes: WP_009897704.1, QAB_RS0219785

Subsystem: Xylene degradation